Citrate cycle (TCA cycle) in Brevibacterium ravenspurgense
Subsystem of 479117.4 (emmamglass/ProbioticsAndWomensHealth), a genome-scale metabolic model of Brevibacterium ravenspurgense. It holds 12 reactions and 15 genes.
The model file names no subsystems; reactions are grouped by the subsystem or pathway that their identifiers have in BiGG, VMH, KEGG or MetaCyc, so a group may be only a fragment of its pathway.
Identifiers like blut:EW640_00050 are KEGG genes, often of other species, which seem to stand in for this genome's matching genes.

1. Complex_II, EC 1.3.5.1
   Succinate + Q ⇌ Fumarate + QH2  (cytosol)
   Genes: blut:EW640_00050 or bly:A2T55_12780 or lpx:ASU28_14005 or blut:EW640_00055 or bri:FDF13_00175

2. Fumarate Hydratase, EC 4.2.1.2
   L-Malate ⇌ H2O + Fumarate  (cytosol)
   Genes: blut:EW640_05640

3. Succinate Thiokinase, EC 6.2.1.5
   ATP + CoA + Succinate ⇌ ADP + Phosphate + Succinyl-CoA  (cytosol)
   Genes: bri:FDF13_00120 or blut:EW640_00105

4. 2-oxoacid dehydrogenase family protein, EC 2.3.1.61
   Succinyl-CoA + Dihydrolipoamide-E ⇌ S-Succinyldihydrolipoamide-E + CoA  (cytosol)
   Genes: blin:BLSMQ_1969

5. 2-oxoglutarate dehydrogenase E1 component, putative / oxoglutarate decarboxylase, putative / alpha-ketoglutaric dehydrogenase, putative, EC 1.2.4.2
   Enzyme N6-(lipoyl)lysine + 3-Carboxy-1-hydroxypropyl-ThPP ⇌ S-Succinyldihydrolipoamide-E + TPP  (cytosol)
   Genes: bri:FDF13_09300

6. 2-Oxoglutarate Dehydrogenase E1 Component, Putative / Oxoglutarate Decarboxylase, Putative / Alpha-Ketoglutaric Dehydrogenase, Putative, EC 1.2.4.2
   2-Oxoglutarate + TPP + H+ → CO2 + 3-Carboxy-1-hydroxypropyl-ThPP  (cytosol)
   Genes: bri:FDF13_09300

7. Pyruvic Carboxylase, EC 6.4.1.1
   ATP + Pyruvate + H2CO3 → ADP + Phosphate + Oxaloacetate + H+  (cytosol)
   Genes: blut:EW640_03610

8. Citrate Synthase, EC 2.3.3.1, 2.3.3.16, 2.3.3.3
   H2O + Acetyl-CoA + Oxaloacetate → CoA + H+ + Citrate  (cytosol)
   Genes: bri:FDF13_00840 or bri:FDF13_09085

9. Aconitate Hydratase, EC 4.2.1.3, 4.2.1.4
   Citrate ⇌ H2O + cis-Aconitate  (cytosol)
   Genes: bri:FDF13_12420

10. Aconitate Hydratase, Cytoplasmic, Putative / Citrate Hydro-Lyase/Aconitase, Putative, EC 4.2.1.3
   cis-Aconitate + H2O ⇌ Isocitrate  (cytosol)
   Genes: bri:FDF13_12420

11. Isocitrate:Nadp+ Oxidoreductase, EC 1.1.1.42
   NADP + Isocitrate ⇌ NADPH + H+ + Oxalosuccinate  (cytosol)
   Genes: bly:A2T55_07785

12. IDH (ambiguous), EC 1.1.1.42, 4.1.1.-
   Oxalosuccinate + H+ → CO2 + 2-Oxoglutarate  (cytosol)
   Genes: bly:A2T55_07785

Genes: bri:FDF13_09300, blut:EW640_00050, bly:A2T55_12780, lpx:ASU28_14005, blut:EW640_00055, bri:FDF13_00175, bri:FDF13_00120, blut:EW640_00105, blin:BLSMQ_1969, blut:EW640_03610, blut:EW640_05640, bri:FDF13_12420, bri:FDF13_00840, bri:FDF13_09085, bly:A2T55_07785